Cyanoamino acid metabolism in Clostridium botulinum (strain Eklund 17B / Type B)
Subsystem of Path2Models BMID000000140673, a genome-scale metabolic model of Clostridium botulinum (strain Eklund 17B / Type B). It holds 5 reactions and 11 genes.
The model assigns no subsystems; reactions are grouped by the KEGG pathway of their KEGG reaction, so a group may be only a fragment of its pathway. Arrows are two-way because the pipeline did not curate directions.

- (6R)-5,10-methylenetetrahydrofolate + H2O + glycine <-> L-serine + (6S)-5,6,7,8-tetrahydrofolate in the intracellular. 5,10-Methylenetetrahydrofolate:glycine hydroxymethyltransferase (EC 2.1.2.1), encoded by CLL_A1084 or MetaCyc_GJ4H_1078_MONOMER.
- H2O + linamarin <-> beta-D-glucose + 2-hydroxy-2-methylpropanenitrile in the intracellular. RXN-5341.c (EC 3.2.1.21), encoded by MetaCyc_GJ4H_1510_MONOMER.
- beta-D-glucose + (2R)-2-hydroxy-2-methylbutanenitrile <-> lotaustralin + H2O in the intracellular. RXN-9674.c (EC 3.2.1.21), encoded by MetaCyc_GJ4H_1510_MONOMER.
- H(+) + diphosphate(3-) + AMP + L-asparagine zwitterion <-> NH4(+) + ATP + L-aspartate(1-) in the intracellular. L-aspartate:ammonia ligase (AMP-forming) (EC 6.3.1.1, 6.3.5.4), encoded by CLL_A2568 or CLL_A1207 or CLL_A1395 or CLL_A2544 or MetaCyc_GJ4H_1388_MONOMER or MetaCyc_GJ4H_2533_MONOMER or MetaCyc_GJ4H_2557_MONOMER.
- NH4(+) + L-aspartate(1-) <-> L-asparagine zwitterion + H2O in the intracellular. L-Asparagine amidohydrolase (EC 3.5.1.1, 3.5.1.38, 3.5.5.4), encoded by CLL_A1207 or CLL_A1395 or CLL_A2544 or CLL_A2568 or MetaCyc_GJ4H_1201_MONOMER.